glycogen biosynthesis III (from alpha-maltose 1-phosphate) in an organism or community that the file does not name
Subsystem of SRR22360836_bin.2 (ParkinsonLab/Chicken_microbiome), a genome-scale metabolic model of an organism or community that the file does not name. It holds 7 reactions and 2 genes.

1. alpha-D-Glucose 1-phosphate 1,6-phosphomutase, EC 5.4.2.2, 2.7.5.1
   Glucose-1-phosphate ⇌ D-glucose-6-phosphate  (cytosol)
   Genes: k141_3305_7576_9138

2. D-Ribose 1,5-phosphomutase, EC 5.4.2.2, 2.7.5.1
   Ribose 1-phosphate ⇌ ribose-5-phosphate  (cytosol)
   Genes: k141_3305_7576_9138

3. alpha-D-Hexose 1-phosphate 1,6-phosphomutase, EC 5.4.2.2, 2.7.5.1
   alpha-D-Hexose 1-phosphate ⇌ alpha-D-Hexose 6-phosphate  (cytosol)
   Genes: k141_3305_7576_9138

4. 1,4-alpha-glucan branching enzyme (glycogen -> bglycogen), EC 2.4.1.18
   branching glycogen → Glycogen  (cytosol)
   Genes: k141_62290_2659_4215

5. 1,4-alpha-glucan branching enzyme, EC 2.4.1.18
   Amylose ⇌ Glycogen  (cytosol)
   Genes: k141_62290_2659_4215

6. alpha-D-glucose 1,6-phosphomutase, EC 5.4.2.2, 2.7.5.1
   Glucose-1-phosphate ⇌ beta-D-Glucose 6-phosphate  (cytosol)
   Genes: k141_3305_7576_9138

7. D-Ribose 1,5-phosphomutase, EC 5.4.2.2, 2.7.5.1
   Ribose 1-phosphate ⇌ alpha-D-Ribose 5-phosphate  (cytosol)
   Genes: k141_3305_7576_9138